One subsystem of Path2Models BMID000000142317, a genome-scale metabolic model of Corynebacterium urealyticum DSM 7111: 1 reaction and 3 genes.
The model assigns no subsystems; reactions are grouped by the KEGG pathway of their KEGG reaction, so a group may be only a fragment of its pathway. Arrows are two-way because the pipeline did not curate directions.

reaction | equation | compartment | EC | gene rule | PMID
Urea amidohydrolase | 2 H(+) + urea + H2O <-> CO(2) + 2 NH4(+) | intracellular | 3.5.1.5 | CU7111_1709 or CU7111_1710 or CU7111_1711 | -

Genes: CU7111_1709, CU7111_1710, CU7111_1711

Subsystem: Atrazine degradation